Organism: Saccharomyces cerevisiae S288C
Source: YMDB

Reactions of these enzymes among the pathway's metabolites
1. PA(15:1(9Z)/16:1(11Z)) + Hydrogen Ion + Cytidine triphosphate => Pyrophosphate + CDP-DG(15:1(9Z)/16:1(11Z)); enzyme: Phosphatidate cytidylyltransferase (CDS1), Phosphatidate cytidylyltransferase, mitochondrial (TAM41)
2. CDP-DG(15:1(9Z)/16:1(11Z)) + Glycerol 3-phosphate => PGP(15:1(9Z)/16:1(11Z)) + Hydrogen Ion + Cytidine monophosphate; enzyme: CDP-diacylglycerol--glycerol-3-phosphate 3-phosphatidyltransferase (PGS1)
3. PGP(15:1(9Z)/16:1(11Z)) + Water => Phosphate + PG(15:1(9Z)/16:1(11Z)); enzyme: Phosphatidylglycerophosphatase GEP4, mitochondrial (GEP4)
4. PG(15:1(9Z)/16:1(11Z)) + CDP-DG(16:1(11Z)/25:1(9Z)) => Cytidine monophosphate + Hydrogen Ion + CL(15:1(9Z)/16:1(11Z)/16:1(11Z)/25:1(9Z)); enzyme: Cardiolipin synthase (CRD1)
5. CL(15:1(9Z)/16:1(11Z)/16:1(11Z)/25:1(9Z)) => 1-MLCL(0:0/16:0/16:0/16:0); enzyme: Cld1p (N1P9W4)
6. 2-MLCL(16:0/16:0/16:0/0:0) => CL(15:1(9Z)/16:1(11Z)/16:1(11Z)/25:1(9Z)); enzyme: Taz1p (N1NWI7)

Proteins
Probable 1-acyl-sn-glycerol-3-phosphate acyltransferase (SLC1, YDL052C, P33333); Glycerol-3-phosphate O-acyltransferase 1 (GPT1, YBL011W, P32784); Glycerol-3-phosphate O-acyltransferase 2 (GPT2, YKR067W, P36148); Lysophospholipid acyltransferase (ALE1, YOR175C, Q08548); CDP-diacylglycerol--glycerol-3-phosphate 3-phosphatidyltransferase (PGS1, YCL004W, P25578); Phosphatidate cytidylyltransferase (CDS1, YBR029C, P38221); Cardiolipin synthase (CRD1, YDL142C, Q07560); Lipase 5 (TGL5, YOR081C, Q12043); Lipase 4 (TGL4, YKR089C, P36165); Phosphatidylglycerophosphatase GEP4, mitochondrial (GEP4, YHR100C, P38812); Taz1p (N1NWI7); Cld1p (N1P9W4); Mitochondrial distribution and morphology protein 35 (MDM35, YKL053C-A, O60200); Mitochondrial distribution and morphology protein 10 (MDM10, YAL010C, P18409); Maintenance of mitochondrial morphology protein 1 (MMM1, YLL006W, P41800); Mitochondrial distribution and morphology protein 34 (MDM34, YGL219C, P53083); Phosphatidate cytidylyltransferase, mitochondrial (TAM41, YGR046W, P53230); Protein UPS1, mitochondrial (UPS1, YLR193C, Q05776); Lysophosphatidic acid:oleoyl-CoA acyltransferase 1 (LOA1, YPR139C, Q06508); Mitochondrial distribution and morphology protein 12 (MDM12, YOL009C, Q92328)

Metabolites
Coenzyme A; Glycerol 3-phosphate; Pyrophosphate; LPA(16:0/0:0); Cytidine triphosphate; Palmityl-CoA; Dihydroxyacetone phosphate; Cytidine monophosphate; NADPH; NADP; hexadec-2-enoyl-CoA; palmitoyl-CoA; hydron; water; phosphate; PA(16:0/16:1(9Z)); CL(15:1(9Z)/16:1(11Z)/16:1(11Z)/25:1(9Z)); 1-MLCL(0:0/16:0/16:0/16:0); 2-MLCL(16:0/16:0/16:0/0:0); CDP-DG(15:1(9Z)/16:1(11Z)); CDP-DG(16:1(11Z)/25:1(9Z)); PA(15:1(9Z)/16:1(11Z)); PGP(15:1(9Z)/16:1(11Z)); PG(15:1(9Z)/16:1(11Z)); Glycerone phosphate

Pathway: Cardiolipin Biosynthesis CL(15:1(9Z)/16:1(11Z)/16:1(11Z)/25:1(9Z)) (PW012347)